A KEGG organism pathway
Organism: Moritella viscosa (Prokaryotes > Bacteria > other Gammaproteobacteria > Moritella)
Projected from a reference pathway through KEGG orthologs, so not all of it need apply to this organism.

[Reaction sequence 1]
Step 1: Sulfate => Adenylyl sulfate. ATP + Sulfate <=> Diphosphate + Adenylyl sulfate (R00529, EC 2.7.7.4). Catalysed by sulfate adenylyltransferase subunit 1: cysN (MVIS_0614); sulfate adenylyltransferase subunit 2: cysD (MVIS_0613).
Step 2: Adenylyl sulfate => 3'-Phosphoadenylyl sulfate. ATP + Adenylyl sulfate <=> ADP + 3'-Phosphoadenylyl sulfate (R00509, EC 2.7.1.25). Catalysed by adenylylsulfate kinase: cysC (MVIS_0616).
Step 3: 3'-Phosphoadenylyl sulfate => Sulfite. Thioredoxin + 3'-Phosphoadenylyl sulfate <=> Thioredoxin disulfide + Sulfite + Adenosine 3',5'-bisphosphate (R02021, EC 1.8.4.8). Catalysed by phosphoadenosine phosphosulfate reductase: cysH (MVIS_0568).
Step 4: Sulfite => Hydrogen sulfide. Hydrogen sulfide + 3 NADP+ + 3 H2O <=> Sulfite + 3 NADPH + 3 H+ (R00858, EC 1.8.1.2). Catalysed by sulfite reductase (NADPH) flavoprotein alpha-component: cysJ (MVIS_0566); sulfite reductase (NADPH) hemoprotein beta-component: cysI (MVIS_0567).

[Further reactions]
- Hydrogen sulfide => L-Cysteine. O-Acetyl-L-serine + Hydrogen sulfide <=> L-Cysteine + Acetate (R00897, EC 2.5.1.47). Catalysed by cysteine synthase: cysK (MVIS_1219).

This pathway is Sulfur cycle - Moritella viscosa.
KEGG pathway mvs01320
Class: Pathway map

[Modules complete in this genome]
- Cysteine biosynthesis, serine => cysteine (M00021)
- Assimilatory sulfate reduction, sulfate => H2S (M00176)
